SRR9206290.asm1 (Gibbons-Lab/2021_microbiome_course_data): Pentose phosphate pathway
Organism: an organism or community that the file does not name
15 reactions and 18 genes.
The model file names no subsystems; reactions are grouped by the subsystem or pathway that their identifiers have in BiGG, VMH, KEGG or MetaCyc, so a group may be only a fragment of its pathway.

1. Glucose 6-phosphate dehydrogenase, EC 1.1.1.363, 1.1.1.49
   D-Glucose 6-phosphate + Nicotinamide adenine dinucleotide phosphate <=> 6-phospho-D-glucono-1,5-lactone + H+ + Nicotinamide adenine dinucleotide phosphate - reduced  (cytosol)
   Genes: k141_37_279

2. 6-phosphogluconolactonase, EC 3.1.1.31
   6-phospho-D-glucono-1,5-lactone + H2O => 6-Phospho-D-gluconate + H+  (cytosol)
   Genes: k141_106_130 or k141_133_76 or k141_37_278 or k141_37_279 or k141_98_112

3. 6-phosphogluconate dehydratase, EC 4.2.1.12
   6-Phospho-D-gluconate => 2-Dehydro-3-deoxy-D-gluconate 6-phosphate + H2O  (cytosol)
   Genes: k141_70_57

4. 2-dehydro-3-deoxy-phosphogluconate aldolase, EC 4.1.2.14, 4.1.2.55
   2-Dehydro-3-deoxy-D-gluconate 6-phosphate => Glyceraldehyde 3-phosphate + Pyruvate  (cytosol)
   Genes: k141_15_48

5. Transaldolase, EC 2.2.1.2
   Glyceraldehyde 3-phosphate + Sedoheptulose 7-phosphate <=> D-Erythrose 4-phosphate + D-Fructose 6-phosphate  (cytosol)
   Genes: k141_104_3

6. Sedoheptulose 1,7-bisphosphate D-glyceraldehyde-3-phosphate-lyase, EC 4.1.2.13
   Sedoheptulose 1,7-bisphosphate <=> Dihydroxyacetone phosphate + D-Erythrose 4-phosphate  (cytosol)
   Genes: k141_105_32

7. Transketolase, EC 2.2.1.1
   D-Erythrose 4-phosphate + D-Xylulose 5-phosphate <=> D-Fructose 6-phosphate + Glyceraldehyde 3-phosphate  (cytosol)
   Genes: k141_23_64

8. Transketolase, EC 2.2.1.1
   Alpha-D-Ribose 5-phosphate + D-Xylulose 5-phosphate <=> Glyceraldehyde 3-phosphate + Sedoheptulose 7-phosphate  (cytosol)
   Genes: k141_23_64

9. Phosphofructokinase (s7p), EC 2.7.1.11
   ATP + Sedoheptulose 7-phosphate => ADP + H+ + Sedoheptulose 1,7-bisphosphate  (cytosol)
   Genes: k141_113_59 or k141_70_72

10. Sedoheptulose-bisphosphatase, EC 3.1.3.11, 3.1.3.37
   H2O + Sedoheptulose 1,7-bisphosphate => Phosphate + Sedoheptulose 7-phosphate  (cytosol)
   Genes: k141_37_286

11. Phosphogluconate dehydrogenase, EC 1.1.1.351, 1.1.1.44
   6-Phospho-D-gluconate + Nicotinamide adenine dinucleotide phosphate => CO2 + Nicotinamide adenine dinucleotide phosphate - reduced + D-Ribulose 5-phosphate  (cytosol)
   Genes: k141_37_280

12. Ribulose 5-phosphate 3-epimerase, EC 5.1.3.1
   D-Ribulose 5-phosphate <=> D-Xylulose 5-phosphate  (cytosol)
   Genes: k141_37_111

13. Ribose-5-phosphate isomerase, EC 5.3.1.6
   Alpha-D-Ribose 5-phosphate <=> D-Ribulose 5-phosphate  (cytosol)
   Genes: k141_23_63 or k141_70_275

14. Glucose 6 phosphate isomerase, EC 5.1.3.15, 5.3.1.9
   D-Glucose 6-phosphate <=> Beta D glucose 6 phosphate  (cytosol)
   Genes: k141_70_12

15. Beta-D-Glucose-6-phosphate NADP+ 1-oxoreductase, EC 1.1.1.363, 1.1.1.49
   Beta D glucose 6 phosphate + Nicotinamide adenine dinucleotide phosphate => 6-phospho-D-glucono-1,5-lactone + H+ + Nicotinamide adenine dinucleotide phosphate - reduced  (cytosol)
   Genes: k141_37_279

Genes: k141_15_48, k141_70_57, k141_105_32, k141_37_279, k141_70_12, k141_37_280, k141_113_59, k141_70_72, k141_106_130, k141_133_76, k141_37_278, k141_98_112, k141_37_111, k141_23_63, k141_70_275, k141_37_286, k141_104_3, k141_23_64